# Metabolic pathways - Dermacentor albipictus (winter tick) (part 10 of 10)
KEGG pathway dalb01100
Organism: Dermacentor albipictus (winter tick) (Eukaryotes > Animals > other Arthropods > Chelicerates)
Genes are placed on KEGG's reference pathway by orthology. The organism may not use every step.

[Further reactions]
- 5-Hydroxykynurenamine <=> 5-Hydroxykynurenine. 5-Hydroxykynurenamine + CO2 <=> 5-Hydroxykynurenine (R04909, EC 4.1.1.28). Catalysed by aromatic-L-amino-acid/L-tryptophan decarboxylase: 135906030.
- Se-Methyl-L-selenocysteine <=> Methaneselenol. Se-Methyl-L-selenocysteine + H2O <=> Pyruvate + Ammonia + Methaneselenol (R09366, EC 4.4.1.1, 4.4.1.13). Catalysed by kynurenine---oxoglutarate transaminase / cysteine-S-conjugate beta-lyase / glutamine---phenylpyruvate transaminase: 135896217, Kyat; cystathionine gamma-lyase: Cth.
- L-Selenocystathionine <=> Selenohomocysteine. L-Selenocystathionine + H2O <=> Selenohomocysteine + Ammonia + Pyruvate (R04941, EC 4.4.1.13). Catalysed by kynurenine---oxoglutarate transaminase / cysteine-S-conjugate beta-lyase / glutamine---phenylpyruvate transaminase: 135896217, Kyat.
- Selenohomocysteine <=> L-Selenomethionine. Selenohomocysteine + 5-Methyltetrahydropteroyltri-L-glutamate <=> L-Selenomethionine + Tetrahydropteroyltri-L-glutamate (R09365, EC 2.1.1.13). Catalysed by 5-methyltetrahydrofolate--homocysteine methyltransferase: 135896640.
- L-Selenomethionine <=> Methaneselenol. L-Selenomethionine + H2O <=> Methaneselenol + Ammonia + 2-Oxobutanoate (R04770, EC 4.4.1.1). Catalysed by cystathionine gamma-lyase: Cth.
- L-Selenomethionine <=> Selenomethionyl-tRNA(Met). ATP + L-Selenomethionine + tRNA(Met) <=> AMP + Diphosphate + Selenomethionyl-tRNA(Met) (R04773, EC 6.1.1.10). Catalysed by methionyl-tRNA synthetase: MetRS-m (135897082), MetRS (139059200).
- D-Urobilinogen <=> Bilirubin beta-diglucuronide. Bilirubin beta-diglucuronide + 2 H2O + 3 Reduced acceptor <=> D-Urobilinogen + 2 D-Glucuronate + 3 Acceptor (R04979, EC 3.2.1.31). Catalysed by beta-glucuronidase: 135902267, 139054594.
- GA1 <=> GA2. GA1 + H2O <=> GA2 + D-Galactose (R05112, EC 3.2.1.23). Catalysed by beta-galactosidase: 135898831, 135902555, 135903866, 135903867, 135917287, 135917289, 135917291, 135917292, 135917296, 135917299, 135917301, 135917307, 135917314, 135917334, 139049544, 139057208, 139057209.
- GA2 <=> Lactosylceramide. GA2 + H2O <=> Lactosylceramide + N-Acetyl-D-galactosamine (R03492, EC 3.2.1.52). Catalysed by hexosaminidase: 135901439, 135901440, 135905210, 135908081, 135910447, 135913227, 135919330, 135919331, 135919350, 135921156.
- trans-3-Chloroacrylic acid <=> trans-3-Chloroallyl aldehyde. trans-3-Chloroallyl aldehyde + H2O <=> trans-3-Chloroacrylic acid + 2 H+ (R05237, EC 1.2.1.3). Catalysed by aldehyde dehydrogenase (NAD+): 135898851, 135902225, 135913115, 139052995, 139054598.
- trans-3-Chloroallyl aldehyde <=> trans-3-Chloro-2-propene-1-ol. trans-3-Chloro-2-propene-1-ol + NAD+ <=> trans-3-Chloroallyl aldehyde + NADH + H+ (R05233, EC 1.1.1.1). Catalysed by S-(hydroxymethyl)glutathione dehydrogenase / alcohol dehydrogenase: Fdh, 135906471.
- cis-3-Chloroacrylic acid <=> cis-3-Chloroallyl aldehyde. cis-3-Chloroallyl aldehyde + H2O <=> cis-3-Chloroacrylic acid + 2 H+ (R05238, EC 1.2.1.3). Catalysed by aldehyde dehydrogenase (NAD+): 135898851, 135902225, 135913115, 139052995, 139054598.
- cis-3-Chloroallyl aldehyde <=> cis-3-Chloro-2-propene-1-ol. cis-3-Chloro-2-propene-1-ol + NAD+ <=> cis-3-Chloroallyl aldehyde + NADH + H+ (R05234, EC 1.1.1.1). Catalysed by S-(hydroxymethyl)glutathione dehydrogenase / alcohol dehydrogenase: Fdh, 135906471.
- Chloroacetic acid <=> Chloroacetaldehyde. Chloroacetaldehyde + NAD+ + H2O <=> Chloroacetic acid + NADH + H+ (R05286, EC 1.2.1.3). Catalysed by aldehyde dehydrogenase (NAD+): 135898851, 135902225, 135913115, 139052995, 139054598.
- Reduced riboflavin <=> Riboflavin. Reduced riboflavin + NADP+ <=> Riboflavin + NADPH + H+ (R05707, EC 1.5.1.30). Catalysed by biliverdin reductase / flavin reductase: 135917222.
- 1-Phosphatidyl-1D-myo-inositol 3,5-bisphosphate <=> 1-Phosphatidyl-1D-myo-inositol 3-phosphate. ATP + 1-Phosphatidyl-1D-myo-inositol 3-phosphate <=> ADP + 1-Phosphatidyl-1D-myo-inositol 3,5-bisphosphate (R05802, EC 2.7.1.150). Catalysed by 1-phosphatidylinositol-3-phosphate 5-kinase: fab1 (135896933).
- GD1a <=> GM1b. CMP-N-acetylneuraminate + GM1b <=> CMP + GD1a (R05959, EC 2.4.3.7). Catalysed by N-acetylgalactosaminide alpha-2,6-sialyltransferase (sialyltransferase 7E): 135919579.
- Forssman antigen <=> Globoside. H2O + Forssman antigen <=> N-Acetyl-D-galactosamine + Globoside (R05966, EC 3.2.1.49). Catalysed by alpha-N-acetylgalactosaminidase: 135917482, 135917505, 135917506, 135917507, 135917509, 135917521, 139057324.
- L-Allothreonine <=> Glycine. L-Allothreonine <=> Glycine + Acetaldehyde (R06171, EC 4.1.2.48). Catalysed by threonine aldolase: 135913714, 135913715.
- 20-HETE <=> Arachidonate. Arachidonate + [Reduced NADPH---hemoprotein reductase] + Oxygen <=> 20-HETE + [Oxidized NADPH---hemoprotein reductase] + H2O (R07041, EC 1.14.14.80). Catalysed by long-chain fatty acid omega-monooxygenase: 135903464.
- 11H-14,15-EETA <=> 15(S)-HPETE. 15(S)-HPETE <=> 11H-14,15-EETA (R07043, EC 1.14.14.1). Catalysed by cytochrome P450 family 2 subfamily C: 135903462, 135919519; cytochrome P450 family 2 subfamily J: 135902958, 135903502, 135903892, 135907117, 135907520, 135916221, 135916345, 135916346, 135916847, 135919254, 139047760; cytochrome P450 family 2 subfamily C8: 135903504.
- 15(S)-HPETE <=> (15S)-15-Hydroxy-5,8,11-cis-13-trans-eicosatetraenoate. 2 Glutathione + 15(S)-HPETE <=> Glutathione disulfide + (15S)-15-Hydroxy-5,8,11-cis-13-trans-eicosatetraenoate + H2O (R07035, EC 1.11.1.12). Catalysed by phospholipid-hydroperoxide glutathione peroxidase: Gtpx.
- 15(S)-HPETE <=> 15H-11,12-EETA (R07042, EC 1.14.14.1). Catalysed by cytochrome P450 family 2 subfamily C: 135903462, 135919519; cytochrome P450 family 2 subfamily J: 135902958, 135903502, 135903892, 135907117, 135907520, 135916221, 135916345, 135916346, 135916847, 135919254, 139047760; cytochrome P450 family 2 subfamily C8: 135903504.
- 15H-11,12-EETA <=> 11,12,15-THETA. 15H-11,12-EETA + H2O <=> 11,12,15-THETA (R07044, EC 1.14.14.1). Catalysed by cytochrome P450 family 2 subfamily J: 135902958, 135903502, 135903892, 135907117, 135907520, 135916221, 135916345, 135916346, 135916847, 135919254, 139047760.
- 11H-14,15-EETA <=> 11,14,15-THETA. 11H-14,15-EETA + H2O <=> 11,14,15-THETA (R07045, EC 1.14.14.1). Catalysed by cytochrome P450 family 2 subfamily J: 135902958, 135903502, 135903892, 135907117, 135907520, 135916221, 135916345, 135916346, 135916847, 135919254, 139047760.
- 19(S)-HETE <=> Arachidonate. Arachidonate + [Reduced NADPH---hemoprotein reductase] + Oxygen <=> 19(S)-HETE + [Oxidized NADPH---hemoprotein reductase] + H2O (R07046, EC 1.14.14.1, 1.14.14.80). Catalysed by cytochrome P450 family 2 subfamily J: 135902958, 135903502, 135903892, 135907117, 135907520, 135916221, 135916345, 135916346, 135916847, 135919254, 139047760; long-chain fatty acid omega-monooxygenase: 135903464.
- 9(10)-EpOME <=> Linoleate. Linoleate + Oxygen + NADPH + H+ <=> 9(10)-EpOME + NADP+ + H2O (R07055, EC 1.14.14.1). Catalysed by cytochrome P450 family 2 subfamily C: 135903462, 135919519; cytochrome P450 family 2 subfamily J: 135902958, 135903502, 135903892, 135907117, 135907520, 135916221, 135916345, 135916346, 135916847, 135919254, 139047760; cytochrome P450 family 3 subfamily A: 135895790, 135897944, 135898604, 135900778, 135902461, 135902504, 135902505, 135902506, 135902553, 135902614, 135903203, 135907460, 135907810, 135907886, 135908626, 135908637, 135909478, 135909740, 135910767, 135911337, 135911351, 135911355, 135911600, 135911601, 135912858, 135914268, 135914507, 135914508, 135915441, 135915858, 135916852, 135917097, 135917567, 135918025, 135918056, 135918064, 135918074, 135918104, 135918125, 135918317, 135920356, 135920936, 135920937, 135920942, 139049152, 139049154, 139049158, 139049159, 139057651, 139057696, 139057697, 139057840, 139057842, 139057912, 139059222, 139059223, 139059227, 139059239, 139059270, 139059677, 139059681, 139060057, 139060524; cytochrome P450 family 2 subfamily C8: 135903504.
- 12(13)-EpOME <=> Linoleate. Linoleate + Oxygen + NADPH + H+ <=> 12(13)-EpOME + NADP+ + H2O (R07056, EC 1.14.14.1). Catalysed by cytochrome P450 family 2 subfamily C: 135903462, 135919519; cytochrome P450 family 2 subfamily J: 135902958, 135903502, 135903892, 135907117, 135907520, 135916221, 135916345, 135916346, 135916847, 135919254, 139047760; cytochrome P450 family 3 subfamily A: 135895790, 135897944, 135898604, 135900778, 135902461, 135902504, 135902505, 135902506, 135902553, 135902614, 135903203, 135907460, 135907810, 135907886, 135908626, 135908637, 135909478, 135909740, 135910767, 135911337, 135911351, 135911355, 135911600, 135911601, 135912858, 135914268, 135914507, 135914508, 135915441, 135915858, 135916852, 135917097, 135917567, 135918025, 135918056, 135918064, 135918074, 135918104, 135918125, 135918317, 135920356, 135920936, 135920937, 135920942, 139049152, 139049154, 139049158, 139049159, 139057651, 139057696, 139057697, 139057840, 139057842, 139057912, 139059222, 139059223, 139059227, 139059239, 139059270, 139059677, 139059681, 139060057, 139060524; cytochrome P450 family 2 subfamily C8: 135903504.
- 1-(1-Alkenyl)-sn-glycero-3-phosphoethanolamine <=> O-1-Alk-1-enyl-2-acyl-sn-glycero-3-phosphoethanolamine. O-1-Alk-1-enyl-2-acyl-sn-glycero-3-phosphoethanolamine + H2O <=> 1-(1-Alkenyl)-sn-glycero-3-phosphoethanolamine + Carboxylate (R07379, EC 3.1.1.4). Catalysed by secretory phospholipase A2: 135898455, 135899338, 135902196, 135902197, 135902198, 135902199, 135902201, 135903521, 135914220, 135919215, 139046792, 139047532, 139048066; calcium-independent phospholipase A2: iPLA2-VIA.
- 1-(1-Alkenyl)-sn-glycero-3-phosphoethanolamine <=> 1-(1-Alkenyl)-sn-glycerol. 1-(1-Alkenyl)-sn-glycero-3-phosphoethanolamine + H2O <=> 1-(1-Alkenyl)-sn-glycerol + Ethanolamine phosphate (R07380, EC 3.1.4.-). Catalysed by ectonucleotide pyrophosphatase/phosphodiesterase family member 6: 135915426, 135916444, 139059935.
- 1-(1-Alkenyl)-sn-glycero-3-phosphoethanolamine <=> 1-(1-Alkenyl)-sn-glycero-3-phosphate. 1-(1-Alkenyl)-sn-glycero-3-phosphoethanolamine + H2O <=> 1-(1-Alkenyl)-sn-glycero-3-phosphate + Ethanolamine (R07388, EC 3.1.4.39). Catalysed by lysophospholipase D: 135915509.
- 9-cis-Retinol <=> 9-cis-Retinal. 9-cis-Retinol + NAD+ <=> 9-cis-Retinal + NADH + H+ (R08382, EC 1.1.1.315). Catalysed by 11-cis-retinol dehydrogenase / 3alpha-hydroxysteroid dehydrogenase: 139050470.
- 9-cis-Retinal <=> 9-cis-Retinoic acid. 9-cis-Retinal + NAD+ + H2O <=> 9-cis-Retinoic acid + NADH + H+ (R08385, EC 1.2.1.36). Catalysed by retinal dehydrogenase: 135911970.
- 9-cis-Retinol <=> 9-cis-Retinal. 9-cis-Retinol + NADP+ <=> 9-cis-Retinal + NADPH + H+ (R08383, EC 1.1.1.-). Catalysed by dehydrogenase/reductase SDR family member 4: 139048962; retinol dehydrogenase 11: 135917476; retinol dehydrogenase 12: 135896619, 135906048, 135914943, 135920875, 135920876, 135920886, 135920894, 139050956.
- Allopregnanolone <=> 5alpha-Pregnane-3alpha,17alpha-diol-20-one. Allopregnanolone + [Reduced NADPH---hemoprotein reductase] + Oxygen <=> 5alpha-Pregnane-3alpha,17alpha-diol-20-one + [Oxidized NADPH---hemoprotein reductase] + H2O (R13213, EC 1.14.14.19). Catalysed by steroid 17alpha-monooxygenase / 17alpha-hydroxyprogesterone deacetylase: 135909649, 135909662, 135910800, 135916011.
- N-Acetyl-D-galactosamine <=> N-Acetyl-alpha-D-galactosamine 1-phosphate. N-Acetyl-D-galactosamine + ATP <=> N-Acetyl-alpha-D-galactosamine 1-phosphate + ADP (R08967, EC 2.7.1.157). Catalysed by N-acetylgalactosamine kinase: Galk (135902585).
- Prostaglandin F2alpha <=> Prostaglandin H2. Thioredoxin + Prostaglandin H2 <=> Thioredoxin disulfide + Prostaglandin F2alpha (R09506, EC 1.11.1.20). Catalysed by prostamide/prostaglandin F2alpha synthase: 139055893.
- FADH2 <=> FAD. FAD + NADPH + H+ <=> FADH2 + NADP+ (R09520, EC 1.5.1.30). Catalysed by biliverdin reductase / flavin reductase: 135917222.
- Phosphatidylinositol-3,4,5-trisphosphate <=> 1-Phosphatidyl-1D-myo-inositol 3,4-bisphosphate. Phosphatidylinositol-3,4,5-trisphosphate + H2O <=> 1-Phosphatidyl-1D-myo-inositol 3,4-bisphosphate + Orthophosphate (R09827, EC 3.1.3.36). Catalysed by inositol polyphosphate 5-phosphatase INPP5B/F: Ocrl; inositol polyphosphate 5-phosphatase INPP5E: INPP5E; synaptojanin: Synj.
- Leukotriene C4 <=> Leukotriene D4. Leukotriene C4 + H2O <=> Leukotriene D4 + L-Glutamate (R09875, EC 3.4.19.14). Catalysed by gamma-glutamyltranspeptidase / glutathione hydrolase / leukotriene-C4 hydrolase: 135895910, 135895937, 135898564, 135898565, 135899042, 135900862, 135900863, 135900864, 135900989, 135905598, 135905603, 135905628, 135905630, 135907760, 135908567, 135908591, 135910222, 135910247, 135910709, 135915488, 135917131, 135918847, 135919229, 135919240, 135919258, 135919813, 135920703, 139056086.
- 2,3-Epoxymenaquinone <=> Menaquinol. 2,3-Epoxymenaquinone + Gla protein + H2O <=> Menaquinol + Gla protein precursor + CO2 + Oxygen (R09991, EC 4.1.1.90). Catalysed by vitamin K-dependent gamma-carboxylase: GC.
- 2,3-Epoxymenaquinone <=> Menaquinone. 2,3-Epoxymenaquinone + Dithiothreitol <=> Menaquinone + Oxidized dithiothreitol + H2O (R09992, EC 1.17.4.4). Catalysed by vitamin-K-epoxide reductase (warfarin-sensitive): Vkor.
- N-Acetylaspartylglutamylglutamate <=> N-Acetylaspartylglutamate. N-Acetylaspartylglutamylglutamate + H2O <=> N-Acetylaspartylglutamate + L-Glutamate (R10688, EC 3.4.17.21). Catalysed by glutamate carboxypeptidase II (folate hydrolase 1): 139056168.
- N-Acetylaspartylglutamate <=> N-Acetyl-L-aspartate. N-Acetylaspartylglutamate + H2O <=> N-Acetyl-L-aspartate + L-Glutamate (R10687, EC 3.4.17.21). Catalysed by glutamate carboxypeptidase II (folate hydrolase 1): 139056168.
- Very-long-chain (3R)-3-hydroxyacyl-CoA <=> Very-long-chain 3-oxoacyl-CoA. Very-long-chain (3R)-3-hydroxyacyl-CoA + NADP+ <=> Very-long-chain 3-oxoacyl-CoA + NADPH + H+ (R10826, EC 1.1.1.330). Catalysed by 17beta-estradiol 17-dehydrogenase / very-long-chain 3-oxoacyl-CoA reductase: 135899424.
- Very-long-chain (3R)-3-hydroxyacyl-CoA <=> Very-long-chain trans-2,3-dehydroacyl-CoA. Very-long-chain (3R)-3-hydroxyacyl-CoA <=> Very-long-chain trans-2,3-dehydroacyl-CoA + H2O (R10827, EC 4.2.1.134). Catalysed by very-long-chain (3R)-3-hydroxyacyl-CoA dehydratase: Hacd2 (135910246), Hacd1 (135911118).
- 1-Phosphatidyl-1D-myo-inositol 3,5-bisphosphate <=> 1-Phosphatidyl-1D-myo-inositol 5-phosphate. 1-Phosphatidyl-1D-myo-inositol 3,5-bisphosphate + H2O <=> 1-Phosphatidyl-1D-myo-inositol 5-phosphate + Orthophosphate (R10928, EC 3.1.3.95). Catalysed by myotubularin-related protein 1/2: mtm (135903239); myotubularin-related protein 3/4: 135904687; myotubularin-related protein 6/7/8: Mtmr6 (135898137); myotubularin-related protein 14: 135921216, 139051736, EDTP (139060918).
- 1-Phosphatidyl-1D-myo-inositol 5-phosphate <=> 1-Phosphatidyl-D-myo-inositol 4,5-bisphosphate. ATP + 1-Phosphatidyl-1D-myo-inositol 5-phosphate <=> ADP + 1-Phosphatidyl-D-myo-inositol 4,5-bisphosphate (R05803, EC 2.7.1.149). Catalysed by 1-phosphatidylinositol-5-phosphate 4-kinase: PIP4K (135900382).
- (S)-2-Aminobutanoate <=> 2-Oxobutanoate. (S)-2-Aminobutanoate + 2-Oxoglutarate <=> 2-Oxobutanoate + L-Glutamate (R10991, EC 2.6.1.42). Catalysed by branched-chain amino acid aminotransferase: Bcat.
- (S)-2-Aminobutanoate <=> 2-Oxobutanoate. L-Alanine + 2-Oxobutanoate <=> Pyruvate + (S)-2-Aminobutanoate (R10992, EC 2.6.1.44). Catalysed by alanine-glyoxylate transaminase / (R)-3-amino-2-methylpropionate-pyruvate transaminase: 139050987.
- (S)-2-Aminobutanoate <=> gamma-L-Glutamyl-L-2-aminobutyrate. ATP + L-Glutamate + (S)-2-Aminobutanoate <=> ADP + Orthophosphate + gamma-L-Glutamyl-L-2-aminobutyrate (R10993, EC 6.3.2.2). Catalysed by glutamate---cysteine ligase catalytic subunit: Gclc; glutamate---cysteine ligase regulatory subunit: Gclm.
- gamma-L-Glutamyl-L-2-aminobutyrate <=> Ophthalmate. ATP + gamma-L-Glutamyl-L-2-aminobutyrate + Glycine <=> ADP + Orthophosphate + Ophthalmate (R10994, EC 6.3.2.3). Catalysed by glutathione synthase: 135908861.
- 1-Phosphatidyl-1D-myo-inositol 3,5-bisphosphate <=> 1-Phosphatidyl-1D-myo-inositol 3-phosphate. 1-Phosphatidyl-1D-myo-inositol 3,5-bisphosphate + H2O <=> 1-Phosphatidyl-1D-myo-inositol 3-phosphate + Orthophosphate (R12124, EC 3.1.3.-). Catalysed by phosphatidylinositol 3,5-bisphosphate 5-phosphatase: FIG4 (139060210).
- Polyprenol <=> Dolichol. Dolichol + NADP+ <=> Polyprenol + NADPH + H+ (R12299, EC 1.3.1.94). Catalysed by 3-oxo-5-alpha-steroid 4-dehydrogenase 3 / polyprenol reductase: 135899334.
- Dolichol <=> Dolichyl phosphate. CTP + Dolichol <=> CDP + Dolichyl phosphate (R01018, EC 2.7.1.108). Catalysed by dolichol kinase: Dolk (135898934).
- Dolichol <=> Dolichal. Dolichol + NADP+ <=> Dolichal + NADPH + H+ (R13403, EC 1.1.1.441). Catalysed by polyprenol dehydrogenase [NAD(P)H]: 135898138, 135902892.
- Dolichal <=> ditrans,polycis-Polyprenal. Dolichal + NADP+ <=> ditrans,polycis-Polyprenal + NADPH + H+ (R13444, EC 1.3.1.94). Catalysed by 3-oxo-5-alpha-steroid 4-dehydrogenase 3 / polyprenol reductase: 135899334.
- C22972 <=> C22966 + Hexadecanoic acid. C22972 + H2O <=> C22966 + Hexadecanoic acid (R12687, EC 3.-.-.-). Catalysed by GPI inositol-deacylase: 139048572.
- C22966 <=> C22967. C22966 + H2O <=> C22967 + Unsaturated fatty acid (R13395, EC 3.1.1.-). Catalysed by post-GPI attachment to proteins factor 3: PGAP3.
- 5alpha-Pregnane-3,20-dione <=> 5alpha-Pregnan-17alpha-ol-3,20-dione. 5alpha-Pregnane-3,20-dione + [Reduced NADPH---hemoprotein reductase] + Oxygen <=> 5alpha-Pregnan-17alpha-ol-3,20-dione + [Oxidized NADPH---hemoprotein reductase] + H2O (R13212, EC 1.14.14.19). Catalysed by steroid 17alpha-monooxygenase / 17alpha-hydroxyprogesterone deacetylase: 135909649, 135909662, 135910800, 135916011.
- (GalNAc)1 (GlcN)1 (Man)3 (EtN)2 (P)2 (protein)1 (Ino-P)1 <=> (Gal)1 (GalNAc)1 (GlcN)1 (Man)3 (EtN)2 (P)2 (protein)1 (Ino-P)1. UDP-D-galactose + G13350 <=> UDP + G13351 (R13391, EC 2.4.1.62). Catalysed by ganglioside galactosyltransferase: 139055202.
- Polyprenol <=> ditrans,polycis-Polyprenal. Polyprenol + NAD+ <=> ditrans,polycis-Polyprenal + NADH + H+ (R13402, EC 1.1.1.441). Catalysed by polyprenol dehydrogenase [NAD(P)H]: 135898138, 135902892.
- 21-Deoxycortisol <=> 11beta-Hydroxyandrost-4-ene-3,17-dione. 21-Deoxycortisol + [Reduced NADPH---hemoprotein reductase] + Oxygen <=> 11beta-Hydroxyandrost-4-ene-3,17-dione + Acetate + [Oxidized NADPH---hemoprotein reductase] + H2O (R13460, EC 1.14.14.32). Catalysed by steroid 17alpha-monooxygenase / 17alpha-hydroxyprogesterone deacetylase: 135909649, 135909662, 135910800, 135916011.
- Acyl-[acyl-carrier protein] + Malonyl-[acyl-carrier protein] <=> 3-Oxoacyl-[acyl-carrier protein] + CO2 + Acyl-carrier protein (R02768, EC 2.3.1.179). Catalysed by 3-oxoacyl-[acyl-carrier-protein] synthase II: 135911643.

[Other genes on the map]
- RFeSP (135912060): (RefSeq) cytochrome b-c1 complex subunit Rieske, mitochondrial [K00411; EC 7.1.1.8]
- Cyt-c1 (135906640): (RefSeq) cytochrome c1, heme protein, mitochondrial [K00413]
- UQCR-C2 (135898675): (RefSeq) cytochrome b-c1 complex subunit 2, mitochondrial [K00415]
- 135912597: cytochrome b-c1 complex subunit 7-like [K00417]
- UQCR-Q (135900662): (RefSeq) cytochrome b-c1 complex subunit 8 [K00418]
- 135897732: stearoyl-CoA desaturase 5-like [K00507; EC 1.14.19.1]
- 135897735: stearoyl-CoA desaturase 5-like [K00507; EC 1.14.19.1]
- 135901050: acyl-CoA desaturase-like isoform X1 [K00507; EC 1.14.19.1]
- 135901052: acyl-CoA Delta-9 desaturase-like [K00507; EC 1.14.19.1]
- 135901053: stearoyl-CoA desaturase 5-like [K00507; EC 1.14.19.1]
- 135901055: stearoyl-CoA desaturase 5-like [K00507; EC 1.14.19.1]
- 135907004: beta-galactoside alpha-2,6-sialyltransferase 2-like [K00779; EC 2.4.3.1]
- Hsepi (139056305): (RefSeq) D-glucuronyl C5-epimerase [K01793; EC 5.1.3.17]
- 135900278: ATP synthase subunit b, mitochondrial-like [K02127]
- ATPsynC (135919243): (RefSeq) ATP synthase lipid-binding protein, mitochondrial [K02128]
- ATPsynE (135901375): (RefSeq) ATP synthase subunit e, mitochondrial [K02129]
- ATPsynF (139048424): (RefSeq) putative ATP synthase subunit f, mitochondrial [K02130]
- ATPsynCF6 (135920921): (RefSeq) ATP synthase-coupling factor 6, mitochondrial [K02131]
- 135897422: ATP synthase subunit alpha, mitochondrial-like [K02132]
- ATPsynbeta (135918782): (RefSeq) ATP synthase subunit beta, mitochondrial [K02133; EC 7.1.2.2]
- ATPsyndelta (135903629): (RefSeq) ATP synthase subunit delta, mitochondrial [K02134]
- ATPsyngamma (135921034): (RefSeq) ATP synthase subunit gamma, mitochondrial [K02136]
- ATPsynO (135904007): (RefSeq) ATP synthase subunit O, mitochondrial [K02137]
- ATPsynD (139048951): (RefSeq) ATP synthase subunit d, mitochondrial [K02138]
- ATPsynG (139051024): (RefSeq) ATP synthase subunit g, mitochondrial [K02140]
- VhaSFD (135900302): (RefSeq) V-type proton ATPase subunit H isoform X1 [K02144]
- 139059293: V-type proton ATPase catalytic subunit A-like [K02145; EC 7.1.2.2]
- VhaAC39-1 (139054087): (RefSeq) V-type proton ATPase subunit d 1 isoform X1 [K02146]
- Vha55 (135900409): (RefSeq) V-type proton ATPase subunit [K02147]
- Vha44 (135907186): (RefSeq) V-type proton ATPase subunit [K02148]
- Vha36-1 (135916864): (RefSeq) V-type proton ATPase subunit [K02149]
- 135915091: V-type proton ATPase subunit E-like [K02150]
- 135915217: V-type proton ATPase subunit E 1-like [K02150]
- 135915300: V-type proton ATPase subunit E-like [K02150]
- Vha26 (139050437): (RefSeq) V-type proton ATPase subunit E [K02150]
- Vha14-1 (139059126): (RefSeq) V-type proton ATPase subunit F [K02151]
- Vha13 (135902117): (RefSeq) V-type proton ATPase subunit G [K02152]
- 135901992: V-type proton ATPase subunit e 1-like [K02153]
- Vha100-1 (135895900): (RefSeq) V-type proton ATPase 116 kDa subunit a 1 isoform X1 [K02154]
- 139048507: V-type proton ATPase 16 kDa proteolipid subunit c-like [K02155]
- 139048862: V-type proton ATPase 16 kDa proteolipid subunit c-like [K02155]
- 139057216: V-type proton ATPase 16 kDa proteolipid subunit c-like [K02155]
- Cox11 (135907754): (RefSeq) cytochrome c oxidase assembly protein COX11, mitochondrial [K02258]
- 135903002: cytochrome c oxidase subunit 4 isoform 1, mitochondrial-like [K02263]
- COX5A (135914009): (RefSeq) cytochrome c oxidase subunit 5A, mitochondrial [K02264]
- 135907778: cytochrome c oxidase subunit 5B, mitochondrial-like [K02265]
- 135900812: cytochrome c oxidase subunit 6A2, mitochondrial-like [K02266]
- COX6B (139049108): (RefSeq) cytochrome c oxidase subunit 6B1 [K02267]
- Oscillin (135898136): (RefSeq) glucosamine-6-phosphate isomerase 2 isoform X1 [K02564; EC 3.5.99.6]
- sfl (135907706): (RefSeq) bifunctional heparan sulfate N-deacetylase/N-sulfotransferase [K02577; EC 3.5.1.-, 2.8.2.8]
- 135906091: V-type proton ATPase 21 kDa proteolipid subunit c''-like [K03661]
- VhaAC45 (135899732): (RefSeq) V-type proton ATPase subunit S1 [K03662]
- ND-18 (135919431): (RefSeq) NADH dehydrogenase [ubiquinone] iron-sulfur protein 4, mitochondrial [K03937]
- ND-15 (135914262): (RefSeq) NADH dehydrogenase [ubiquinone] iron-sulfur protein 5 [K03938]
- ND-13A (135896849): (RefSeq) NADH dehydrogenase [ubiquinone] iron-sulfur protein 6, mitochondrial [K03939]
- ND-MWFE (135896744): (RefSeq) NADH dehydrogenase [ubiquinone] 1 alpha subcomplex subunit 1 [K03945]
- ND-B8 (135909532): (RefSeq) NADH dehydrogenase [ubiquinone] 1 alpha subcomplex subunit 2 [K03946]
- ND-MLRQ (135899980): (RefSeq) cytochrome c oxidase subunit NDUFA4 [K03948]
- ND-13B (135896462): (RefSeq) NADH dehydrogenase [ubiquinone] 1 alpha subcomplex subunit 5 [K03949]
- ND-B14 (135920140): (RefSeq) NADH dehydrogenase [ubiquinone] 1 alpha subcomplex subunit 6 [K03950]
- 135896578: NADH dehydrogenase [ubiquinone] 1 alpha subcomplex subunit 7-like [K03951]
- ND-19 (135907153): (RefSeq) NADH dehydrogenase [ubiquinone] 1 alpha subcomplex subunit 8 [K03952]
- ND-39 (139057149): (RefSeq) NADH dehydrogenase [ubiquinone] 1 alpha subcomplex subunit 9, mitochondrial isoform X1 [K03953]
- ND-42 (135906961): (RefSeq) NADH dehydrogenase [ubiquinone] 1 alpha subcomplex subunit 10, mitochondrial [K03954]
- ND-ACP (135918343): (RefSeq) acyl carrier protein, mitochondrial isoform X2 [K03955]
- 139050649: NADH dehydrogenase [ubiquinone] 1 beta subcomplex subunit 2, mitochondrial-like [K03958]
- ND-B12 (135919435): (RefSeq) NADH dehydrogenase [ubiquinone] 1 beta subcomplex subunit 3 [K03959]
- ND-B15 (139059823): (RefSeq) NADH dehydrogenase [ubiquinone] 1 beta subcomplex subunit 4 [K03960]
- ND-SGDH (135900890): (RefSeq) NADH dehydrogenase [ubiquinone] 1 beta subcomplex subunit 5, mitochondrial [K03961]
- ND-B17 (135912566): (RefSeq) uncharacterized protein ND-B17 [K03962]
- ND-B18 (135903716): (RefSeq) NADH dehydrogenase [ubiquinone] 1 beta subcomplex subunit 7 [K03963]
- 135911494: NADH dehydrogenase [ubiquinone] 1 beta subcomplex subunit 8, mitochondrial-like [K03964]
- 139050612: NADH dehydrogenase [ubiquinone] 1 beta subcomplex subunit 8, mitochondrial-like [K03964]
- ND-B22 (139054099): (RefSeq) NADH dehydrogenase [ubiquinone] 1 beta subcomplex subunit 9 isoform X1 [K03965]
- ND-PDSW (139048978): (RefSeq) NADH dehydrogenase [ubiquinone] 1 beta subcomplex subunit 10 [K03966]
- ND-B14.5B (139057323): (RefSeq) NADH dehydrogenase [ubiquinone] 1 subunit C2 [K03968]
- GAA1 (139054219): (RefSeq) glycosylphosphatidylinositol anchor attachment 1 protein [K05289]
- PIG-K (135901058): (RefSeq) GPI-anchor transamidase isoform X1 [K05290]
- 135910684: GPI transamidase component PIG-S-like [K05291]
- 139055599: GPI transamidase component PIG-S-like [K05291]
- PIG-T (135921943): (RefSeq) GPI transamidase component PIG-T [K05292]
- PIG-U (135907848): (RefSeq) phosphatidylinositol glycan anchor biosynthesis class U protein [K05293]
- 135919386: cytochrome c [K08738]
- 135899774: carbohydrate sulfotransferase 9-like isoform X1 [K09673; EC 2.8.2.-]
- NP15.6 (139060856): (RefSeq) NADH dehydrogenase [ubiquinone] 1 beta subcomplex subunit 11, mitochondrial [K11351]
- ND-B16.6 (135904693): (RefSeq) NADH dehydrogenase [ubiquinone] 1 alpha subcomplex subunit 13 [K11353]
- 135917189: pyruvate dehydrogenase protein X component-like [K13997]
- 135906931: cytochrome P450 307a1-like [K14939]
- Pfrx (135919033): (RefSeq) 6-phosphofructo-2-kinase/fructose-2, 6-bisphosphatase isoform X1 [K19029; EC 2.7.1.105, 3.1.3.46]
- 135914886: aromatic-L-amino-acid decarboxylase-like isoform X1 [K22329; EC 4.1.1.25]

[Modules complete in this genome]
- Serine biosynthesis, glycerate-3P => serine (M00020)
- GABA (gamma-Aminobutyrate) shunt (M00027)
- C10-C20 isoprenoid biosynthesis, non-plant eukaryotes (M00367)
- Methionine degradation (M00035)
- Pyrimidine degradation, uracil => beta-alanine, thymine => 3-aminoisobutanoate (M00046)
- De novo purine biosynthesis, PRPP + glutamine => IMP (M00048)
- Adenine ribonucleotide biosynthesis, IMP => ADP,ATP (M00049)
- Guanine ribonucleotide biosynthesis, IMP => GDP,GTP (M00050)
- Pyrimidine ribonucleotide biosynthesis, UMP => UDP/UTP,CDP/CTP (M00052)
- Inositol phosphate metabolism, PI=> PIP2 => Ins(1,4,5)P3 => Ins(1,3,4,5)P4 (M00130)
- Inositol phosphate metabolism, Ins(1,3,4)P3 => phytate (M00132)
- Polyamine biosynthesis, arginine => ornithine => putrescine (M00134)
- Deoxyribonucleotide biosynthesis, ADP/GDP/CDP/UDP => dATP/dGTP/dCTP/dUTP (M00053)
- Leucine degradation, leucine => acetoacetate + acetyl-CoA (M00036)
- beta-Oxidation, acyl-CoA synthesis (M00086)
- GABA biosynthesis, eukaryotes, putrescine => GABA (M00135)
- C1-unit interconversion, eukaryotes (M00141)
- N-glycan precursor biosynthesis (M00055)
- Glycosaminoglycan biosynthesis, linkage tetrasaccharide (M00057)
- Glycosaminoglycan biosynthesis, heparan sulfate backbone (M00059)
- Cysteine biosynthesis, homocysteine + serine => cysteine (M00338)
- Tryptophan metabolism, tryptophan => kynurenine => 2-aminomuconate (M00038)
- Tyrosine degradation, tyrosine => homogentisate (M00044)
- Histidine degradation, histidine => N-formiminoglutamate => glutamate (M00045)
- NADH dehydrogenase (ubiquinone) Fe-S protein/flavoprotein complex, mitochondria (M00143)
- Succinate dehydrogenase (ubiquinone) (M00148)
- Citrate cycle, first carbon oxidation, oxaloacetate => 2-oxoglutarate (M00010)
- Citrate cycle, second carbon oxidation, 2-oxoglutarate => oxaloacetate (M00011)
- Glycolysis, core module involving three-carbon compounds (M00002)
- Gluconeogenesis, oxaloacetate => fructose-6P (M00003)
- Pentose phosphate pathway (Pentose phosphate cycle) (M00004)
- PRPP biosynthesis, ribose-5P => PRPP (M00005)
- Pentose phosphate pathway, oxidative phase, glucose-6P => ribulose-5P (M00006)
- Glycolysis (Embden-Meyerhof pathway), glucose => pyruvate (M00001)
- Glutathione biosynthesis, glutamate => glutathione (M00118)
- Fatty acid elongation in endoplasmic reticulum (M00415)
- Pentose phosphate pathway, non-oxidative phase, fructose-6P => ribose-5P (M00007)
- Citrate cycle (TCA cycle, Krebs cycle) (M00009)
- Proline biosynthesis, glutamate => proline (M00015)
- Coenzyme A biosynthesis, pantothenate => CoA (M00120)
- C5 isoprenoid biosynthesis, mevalonate pathway (M00095)
- Acylglycerol degradation (M00098)
- Sphingosine biosynthesis (M00099)
- Sphingosine degradation (M00100)
- Propanoyl-CoA metabolism, propanoyl-CoA => succinyl-CoA (M00741)
- UDP-Glc biosynthesis, Glc => UDP-Glc (M00549)
- Glycine cleavage system (M00621)
- UDP-Gal biosynthesis, Gal => UDP-Gal (M00554)
- Glycosphingolipid biosynthesis, lacto-series, LacCer => Lc4Cer (M00070)
- Glycosphingolipid biosynthesis, neolacto-series, LacCer => nLc4Cer (M00071)
- N-glycosylation by oligosaccharyltransferase (M00072)
- N-glycan precursor trimming (M00073)
- V-type ATPase, eukaryotes (M00160)
- Heparan sulfate degradation (M00078)
- Keratan sulfate degradation (M00079)
- Fatty acid biosynthesis, initiation (M00082)
- Fatty acid biosynthesis, elongation (M00083)
- Pyruvate oxidation, pyruvate => acetyl-CoA (M00307)
- Fatty acid elongation in mitochondria (M00085)
- beta-Oxidation (M00087)
- Triacylglycerol biosynthesis (M00089)
- Phosphatidylcholine (PC) biosynthesis, choline => PC (M00090)
- Phosphatidylethanolamine (PE) biosynthesis, ethanolamine => PE (M00092)
- Ceramide biosynthesis (M00094)
- beta-Oxidation, peroxisome, VLCFA (M00861)
- Fatty acid biosynthesis in mitochondria, animals (M00873)
- Tetrahydrobiopterin biosynthesis, GTP => BH4 (M00842)
- Glycogen degradation, glycogen => glucose-6P (M00855)
- Glycogen biosynthesis, glucose-1P => glycogen/starch (M00854)
- Lipoic acid biosynthesis, eukaryotes, octanoyl-ACP => dihydrolipoyl-H (M00882)
- Lipoic acid biosynthesis, animals and bacteria, octanoyl-ACP => dihydrolipoyl-H => dihydrolipoyl-E2 (M00883)
- UDP-GlcNAc biosynthesis, eukaryotes, Fru-6P => UDP-GlcNAc (M00892)
- O-glycan biosynthesis, mannose type (core M3) (M00872)
- Pyrimidine deoxyribonucleotide biosynthesis, UDP => dTTP (M00938)
- Proline degradation, proline => glutamate (M00970)
- Proline metabolism (M00972)
- Betaine metabolism, animals, betaine => glycine (M00974)
- NAD biosynthesis, tryptophan => quinolinate => NAD (M00912)
- GDP-L-Fuc biosynthesis, GDP-Man => GDP-L-Fuc (M01016)
- GPI-anchor remodeling (M00983)
- UDP-GlcNAc biosynthesis, GlcNAc => UDP-GlcNAc (M01003)
- GDP-Man biosynthesis, Man => GDP-Man (M01015)
- GDP-L-Fuc biosynthesis, L-Fuc => GDP-L-Fuc (M01001)
- GDP-Man biosynthesis, Fru-6P => GDP-Man (M01000)
- C19-Steroid hormone biosynthesis, pregnenolone => testosterone => dihydrotestosterone (M00976)
